filtered-Reactions.tbl (DriesClose/Validation-PaRMMoSaHN): starch degradation I
Organism: an organism or community that the file does not name
9 reactions and 4 genes.

1. sucrose glucohydrolase (rxn00575_c0), EC 3.2.1.26, 3.2.1.48
   H2O + Sucrose → D-Glucose + D-Fructose  (cytosol)
   Genes: KMAKEL_03420 or KMAKEL_07790 or KMAKEL_11620 or KMAKEL_13930

2. Maltodextrin glucosidase (maltotriose) (rxn05746_c0), EC 3.2.1.20
   H2O + Amylotriose → Maltose + D-Glucose  (cytosol)
   Genes: KMAKEL_03420 or KMAKEL_11620

3. maltose glucohydrolase (rxn00022_c0), EC 3.2.1.20
   H2O + Maltose → 2 D-Glucose  (cytosol)
   Genes: KMAKEL_03420 or KMAKEL_11620

4. Maltodextrin glucosidase (dextrin) (rxn09989_c0), EC 3.2.1.20
   5 H2O + Dextrin → 6 D-Glucose  (cytosol)
   Genes: KMAKEL_03420 or KMAKEL_11620

5. maltose glucohydrolase (rxn15010_c0), EC 3.2.1.20
   H2O + alpha-Maltose → 2 ALPHA-D-GLUCOSE  (cytosol)
   Genes: KMAKEL_03420 or KMAKEL_11620

6. maltose glucohydrolase (rxn15011_c0), EC 3.2.1.20
   H2O + beta-Maltose → 2 ALPHA-D-GLUCOSE  (cytosol)
   Genes: KMAKEL_03420 or KMAKEL_11620

7. sucrose glucohydrolase (rxn15067_c0), EC 3.2.1.20
   H2O + Sucrose → beta-D-Glucose + D-Fructose  (cytosol)
   Genes: KMAKEL_03420 or KMAKEL_11620

8. sucrose glucohydrolase (rxn15068_c0), EC 3.2.1.20
   H2O + Sucrose → D-Fructose + ALPHA-D-GLUCOSE  (cytosol)
   Genes: KMAKEL_03420 or KMAKEL_11620

9. maltodextrin glucosidase (rxn90024_c0), EC 3.2.1.20
   3 H2O + Maltodextrin → 4 D-Glucose  (cytosol)
   Genes: KMAKEL_03420 or KMAKEL_11620

Genes: KMAKEL_03420, KMAKEL_11620, KMAKEL_07790, KMAKEL_13930